Pathway: Nucleotide metabolism - Bartonella sp. Raccoon60
KEGG pathway barr01232
Organism: Bartonella sp. Raccoon60 (Prokaryotes > Bacteria > Alphaproteobacteria > Bartonella)
Genes are placed on KEGG's reference pathway by orthology. The organism may not use every step.
Class: Pathway map

## Deoxyribonucleotide biosynthesis, ADP/GDP/CDP/UDP => dATP/dGTP/dCTP/dUTP (module M00053, complete in this genome)
1) ADP => dADP. dADP + Thioredoxin disulfide + H2O <=> Thioredoxin + ADP (R02017, EC 1.17.4.1). Catalysed by ribonucleoside-diphosphate reductase alpha chain: Bra60_002180; ribonucleoside-diphosphate reductase beta chain: Bra60_002190.
2) dADP <=> dATP. ATP + dADP <=> ADP + dATP (R01137, EC 2.7.4.6). Catalysed by nucleoside-diphosphate kinase: Bra60_007870.
3) New starting compound: GDP => dGDP. dGDP + Thioredoxin disulfide + H2O <=> GDP + Thioredoxin (R02019, EC 1.17.4.1). Catalysed by ribonucleoside-diphosphate reductase alpha chain: Bra60_002180; ribonucleoside-diphosphate reductase beta chain: Bra60_002190.
4) dGDP <=> dGTP. ATP + dGDP <=> ADP + dGTP (R01857, EC 2.7.4.6). Catalysed by nucleoside-diphosphate kinase: Bra60_007870.
5) New starting compound: CDP => dCDP. dCDP + Thioredoxin disulfide + H2O <=> Thioredoxin + CDP (R02024, EC 1.17.4.1). Catalysed by ribonucleoside-diphosphate reductase alpha chain: Bra60_002180; ribonucleoside-diphosphate reductase beta chain: Bra60_002190.
6) dCDP <=> dCTP. ATP + dCDP <=> ADP + dCTP (R02326, EC 2.7.4.6). Catalysed by nucleoside-diphosphate kinase: Bra60_007870.
7) New starting compound: UDP <=> dUDP. dUDP + Thioredoxin disulfide + H2O <=> Thioredoxin + UDP (R02018, EC 1.17.4.1). Catalysed by ribonucleoside-diphosphate reductase alpha chain: Bra60_002180; ribonucleoside-diphosphate reductase beta chain: Bra60_002190.
8) dUDP <=> dUTP. ATP + dUDP <=> ADP + dUTP (R02331, EC 2.7.4.6). Catalysed by nucleoside-diphosphate kinase: Bra60_007870.

## Pyrimidine deoxyribonucleotide biosynthesis, UDP => dTTP (module M00938, complete in this genome)
1) UDP <=> dUDP. Reaction R02018 (Bra60_002180, Bra60_002190), as in step 7 of module M00053.
2) dUDP <=> dUTP. Reaction R02331 (Bra60_007870), as in step 8 of module M00053.
3) dUTP => dUMP. dUTP + H2O <=> dUMP + Diphosphate (R02100, EC 3.6.1.23). Catalysed by dUTP diphosphatase: Bra60_011900.
4) dUMP => dTMP. dUMP + 5,10-Methylenetetrahydrofolate <=> Dihydrofolate + dTMP (R02101, EC 2.1.1.45). Catalysed by thymidylate synthase: Bra60_003180.
5) dTMP => dTDP. ATP + dTMP <=> ADP + dTDP (R02094, EC 2.7.4.9). Catalysed by dTMP kinase: Bra60_006380.
6) dTDP <=> dTTP. ATP + dTDP <=> ADP + dTTP (R02093, EC 2.7.4.6). Catalysed by nucleoside-diphosphate kinase: Bra60_007870.

## Guanine ribonucleotide biosynthesis, IMP => GDP,GTP (module M00050, complete in this genome)
1) IMP => Xanthosine 5'-phosphate. IMP + NAD+ + H2O <=> Xanthosine 5'-phosphate + NADH + H+ (R01130, EC 1.1.1.205). Catalysed by IMP dehydrogenase: Bra60_002030.
2) Xanthosine 5'-phosphate => GMP. ATP + Xanthosine 5'-phosphate + Ammonia <=> AMP + Diphosphate + GMP (R01230, EC 6.3.5.2). Catalysed by GMP synthase (glutamine-hydrolysing): Bra60_002070, Bra60_012910. Alternatively: ATP + Xanthosine 5'-phosphate + L-Glutamine + H2O <=> AMP + Diphosphate + GMP + L-Glutamate (R01231, EC 6.3.5.2). Catalysed by GMP synthase (glutamine-hydrolysing): Bra60_002070, Bra60_012910.
3) GMP <=> GDP. ATP + GMP <=> ADP + GDP (R00332, EC 2.7.4.8). Catalysed by guanylate kinase: Bra60_008050.
4) GDP <=> GTP. ATP + GDP <=> ADP + GTP (R00330, EC 2.7.4.6). Catalysed by nucleoside-diphosphate kinase: Bra60_007870.

## Pyrimidine ribonucleotide biosynthesis, UMP => UDP/UTP,CDP/CTP (module M00052, complete in this genome)
1) UMP <=> UDP. ATP + UMP <=> ADP + UDP (R00158, EC 2.7.4.22). Catalysed by uridylate kinase: Bra60_004730.
2) UDP <=> UTP. ATP + UDP <=> ADP + UTP (R00156, EC 2.7.4.6). Catalysed by nucleoside-diphosphate kinase: Bra60_007870.
3) UTP => CTP. ATP + UTP + Ammonia <=> ADP + Orthophosphate + CTP (R00571, EC 6.3.4.2). Catalysed by CTP synthase: Bra60_007710. Alternatively: ATP + UTP + L-Glutamine + H2O <=> ADP + Orthophosphate + CTP + L-Glutamate (R00573, EC 6.3.4.2). Catalysed by CTP synthase: Bra60_007710.
4) CTP <=> CDP. ATP + CDP <=> ADP + CTP (R00570, EC 2.7.4.6). Catalysed by nucleoside-diphosphate kinase: Bra60_007870.

## Adenine ribonucleotide biosynthesis, IMP => ADP,ATP (module M00049, complete in this genome)
1) IMP => N6-(1,2-Dicarboxyethyl)-AMP. GTP + IMP + L-Aspartate <=> GDP + Orthophosphate + N6-(1,2-Dicarboxyethyl)-AMP (R01135, EC 6.3.4.4). Catalysed by adenylosuccinate synthase: Bra60_001010.
2) N6-(1,2-Dicarboxyethyl)-AMP => AMP. N6-(1,2-Dicarboxyethyl)-AMP <=> Fumarate + AMP (R01083, EC 4.3.2.2). Catalysed by adenylosuccinate lyase: Bra60_006700.
3) AMP <=> ADP. ATP + AMP <=> 2 ADP (R00127, EC 2.7.4.3). Catalysed by adenylate kinase: Bra60_004370.
4) ADP <=> ATP. ATP + NDP <=> ADP + Nucleoside triphosphate (R00331, EC 2.7.4.6). Catalysed by nucleoside-diphosphate kinase: Bra60_007870.

## Further reactions
  Adenosine => Inosine. Adenosine + H2O <=> Inosine + Ammonia (R01560, EC 3.5.4.4). Catalysed by purine-nucleoside/S-methyl-5'-thioadenosine phosphorylase / adenosine deaminase: Bra60_010110.
  Inosine <=> Hypoxanthine. Inosine + Orthophosphate <=> Hypoxanthine + alpha-D-Ribose 1-phosphate (R01863, EC 2.4.2.1). Catalysed by purine-nucleoside/S-methyl-5'-thioadenosine phosphorylase / adenosine deaminase: Bra60_010110.
  Guanosine <=> Guanine. Guanosine + Orthophosphate <=> Guanine + alpha-D-Ribose 1-phosphate (R02147, EC 2.4.2.1). Catalysed by purine-nucleoside/S-methyl-5'-thioadenosine phosphorylase / adenosine deaminase: Bra60_010110.
  dGTP => Deoxyguanosine. dGTP + H2O <=> Deoxyguanosine + Triphosphate (R01856, EC 3.1.5.1). Catalysed by dGTPase: Bra60_007010.
  dGMP => Deoxyguanosine. dGMP + H2O <=> Deoxyguanosine + Orthophosphate (R01968, EC 3.1.3.89). Catalysed by 5'-nucleotidase: Bra60_008290.
  dGMP <=> dGDP. ATP + dGMP <=> ADP + dGDP (R02090, EC 2.7.4.8). Catalysed by guanylate kinase: Bra60_008050.
  CMP <=> CDP. ATP + CMP <=> ADP + CDP (R00512, EC 2.7.4.25). Catalysed by CMP/dCMP kinase: Bra60_014360.
  dUMP => dUDP. ATP + dUMP <=> ADP + dUDP (R02098, EC 2.7.4.9). Catalysed by dTMP kinase: Bra60_006380.
  dUMP => Deoxyuridine. dUMP + H2O <=> Deoxyuridine + Orthophosphate (R02102, EC 3.1.3.89). Catalysed by 5'-nucleotidase: Bra60_008290.
  dCMP => Deoxycytidine. dCMP + H2O <=> Deoxycytidine + Orthophosphate (R01664, EC 3.1.3.89). Catalysed by 5'-nucleotidase: Bra60_008290.
  dCMP <=> dCDP. ATP + dCMP <=> ADP + dCDP (R01665, EC 2.7.4.25). Catalysed by CMP/dCMP kinase: Bra60_014360.
  dCTP => dUTP. dCTP + H2O <=> dUTP + Ammonia (R02325, EC 3.5.4.13). Catalysed by dCTP deaminase: Bra60_000840.
  dTMP => Thymidine. dTMP + H2O <=> Thymidine + Orthophosphate (R01569, EC 3.1.3.89). Catalysed by 5'-nucleotidase: Bra60_008290.
  dTTP => dTMP. dTTP + H2O <=> dTMP + Diphosphate (R11323, EC 3.6.1.9, 3.6.1.-). Catalysed by nucleoside triphosphate diphosphatase: Bra60_005150; nucleoside triphosphate pyrophosphatase: Bra60_011670, Bra60_013500.
  Adenosine <=> Adenine. Adenosine + Orthophosphate <=> Adenine + alpha-D-Ribose 1-phosphate (R01561, EC 2.4.2.1). Catalysed by purine-nucleoside/S-methyl-5'-thioadenosine phosphorylase / adenosine deaminase: Bra60_010110.
  ATP => AMP. ATP + H2O <=> AMP + Diphosphate (R00087, EC 3.6.1.9). Catalysed by nucleoside triphosphate diphosphatase: Bra60_005150.
  GTP => GMP. GTP + H2O <=> GMP + Diphosphate (R00426, EC 3.6.1.9). Catalysed by nucleoside triphosphate diphosphatase: Bra60_005150.
  UTP => UMP. UTP + H2O <=> UMP + Diphosphate (R00662, EC 3.6.1.9, 3.6.1.-). Catalysed by nucleoside triphosphate diphosphatase: Bra60_005150; nucleoside triphosphate pyrophosphatase: Bra60_011670, Bra60_013500.
  CTP => CMP. CTP + H2O <=> CMP + Diphosphate (R00515, EC 3.6.1.9, 3.6.1.-). Catalysed by nucleoside triphosphate diphosphatase: Bra60_005150; nucleoside triphosphate pyrophosphatase: Bra60_011670, Bra60_013500.
  XTP => Xanthosine 5'-phosphate. XTP + H2O <=> Xanthosine 5'-phosphate + Diphosphate (R02720, EC 3.6.1.66). Catalysed by XTP/dITP diphosphohydrolase: Bra60_013940.
  dIDP <=> dITP. ATP + dIDP <=> ADP + dITP (R03530, EC 2.7.4.6). Catalysed by nucleoside-diphosphate kinase: Bra60_007870.
  dITP => 2'-Deoxyinosine 5'-phosphate. dITP + H2O <=> 2'-Deoxyinosine 5'-phosphate + Diphosphate (R03531, EC 3.6.1.66). Catalysed by XTP/dITP diphosphohydrolase: Bra60_013940.
  2'-Deoxyinosine 5'-phosphate => Deoxyinosine. 2'-Deoxyinosine 5'-phosphate + H2O <=> Deoxyinosine + Orthophosphate (R12958, EC 3.1.3.89). Catalysed by 5'-nucleotidase: Bra60_008290.
  IDP <=> ITP. ATP + IDP <=> ADP + ITP (R00722, EC 2.7.4.6). Catalysed by nucleoside-diphosphate kinase: Bra60_007870.
  dAMP <=> dADP. ATP + dAMP <=> ADP + dADP (R01547, EC 2.7.4.3). Catalysed by adenylate kinase: Bra60_004370.
  dAMP => Deoxyadenosine. dAMP + H2O <=> Deoxyadenosine + Orthophosphate (R02088, EC 3.1.3.89). Catalysed by 5'-nucleotidase: Bra60_008290.

## Modules complete in this genome
  Adenine ribonucleotide biosynthesis, IMP => ADP,ATP (M00049)
  Guanine ribonucleotide biosynthesis, IMP => GDP,GTP (M00050)
  Pyrimidine ribonucleotide biosynthesis, UMP => UDP/UTP,CDP/CTP (M00052)
  Deoxyribonucleotide biosynthesis, ADP/GDP/CDP/UDP => dATP/dGTP/dCTP/dUTP (M00053)
  Pyrimidine deoxyribonucleotide biosynthesis, UDP => dTTP (M00938)
